Fatty acid synthesis in Mus musculus (part 6 of 8)
Subsystem of Mus musculus (SchroederLabWSU/ecMMU1868-TPS), a genome-scale metabolic model of Mus musculus. It holds 1091 reactions and 60 genes.

781. Long-Chain-Fatty-Acid Coenzyme A Ligase (HMR_2961_EXP_6)
   ATP [endoplasmic_reticulum] + CoA [endoplasmic_reticulum] + (9E)-Octadecenoic Acid [endoplasmic_reticulum] + 0.00151309 prot_A0A1B0GRS8 [cytoplasm] => 9E-Octadecenoic Acid [endoplasmic_reticulum] + AMP [endoplasmic_reticulum] + Diphosphate [endoplasmic_reticulum]
   Genes: Acsl1

782. Long-Chain-Fatty-Acid Coenzyme A Ligase (HMR_2961_EXP_7)
   ATP [endoplasmic_reticulum] + CoA [endoplasmic_reticulum] + (9E)-Octadecenoic Acid [endoplasmic_reticulum] + 9.34967 prot_B1ARG5 [cytoplasm] => 9E-Octadecenoic Acid [endoplasmic_reticulum] + AMP [endoplasmic_reticulum] + Diphosphate [endoplasmic_reticulum]
   Genes: Acsl6

783. Long-Chain-Fatty-Acid Coenzyme A Ligase (HMR_2961_EXP_8)
   ATP [endoplasmic_reticulum] + CoA [endoplasmic_reticulum] + (9E)-Octadecenoic Acid [endoplasmic_reticulum] + 2457.99 prot_A0A286YCF3 [cytoplasm] => 9E-Octadecenoic Acid [endoplasmic_reticulum] + AMP [endoplasmic_reticulum] + Diphosphate [endoplasmic_reticulum]
   Genes: Acsl5

784. Long-Chain-Fatty-Acid Coenzyme A Ligase (HMR_2962_EXP_1)
   13Z-Octadecenoic Acid [endoplasmic_reticulum] + ATP [endoplasmic_reticulum] + CoA [endoplasmic_reticulum] + 1.50764 prot_Q9QUJ7 [cytoplasm] => 13Z-Octadecenoyl Coenzyme A [endoplasmic_reticulum] + AMP [endoplasmic_reticulum] + Diphosphate [endoplasmic_reticulum]
   Genes: Acsl4

785. Long-Chain-Fatty-Acid Coenzyme A Ligase (HMR_2962_EXP_2)
   13Z-Octadecenoic Acid [endoplasmic_reticulum] + ATP [endoplasmic_reticulum] + CoA [endoplasmic_reticulum] + 386.645 prot_D3YZ56 [cytoplasm] => 13Z-Octadecenoyl Coenzyme A [endoplasmic_reticulum] + AMP [endoplasmic_reticulum] + Diphosphate [endoplasmic_reticulum]
   Genes: Acsbg1

786. Long-Chain-Fatty-Acid Coenzyme A Ligase (HMR_2962_EXP_3)
   13Z-Octadecenoic Acid [endoplasmic_reticulum] + ATP [endoplasmic_reticulum] + CoA [endoplasmic_reticulum] + 14.3669 prot_D3Z4I4 [cytoplasm] => 13Z-Octadecenoyl Coenzyme A [endoplasmic_reticulum] + AMP [endoplasmic_reticulum] + Diphosphate [endoplasmic_reticulum]
   Genes: Acsl3

787. Long-Chain-Fatty-Acid Coenzyme A Ligase (HMR_2962_EXP_4)
   13Z-Octadecenoic Acid [endoplasmic_reticulum] + ATP [endoplasmic_reticulum] + CoA [endoplasmic_reticulum] + 9.00548 prot_Q2XU92 [cytoplasm] => 13Z-Octadecenoyl Coenzyme A [endoplasmic_reticulum] + AMP [endoplasmic_reticulum] + Diphosphate [endoplasmic_reticulum]
   Genes: Acsbg2

788. Long-Chain-Fatty-Acid Coenzyme A Ligase (HMR_2962_EXP_5)
   13Z-Octadecenoic Acid [endoplasmic_reticulum] + ATP [endoplasmic_reticulum] + CoA [endoplasmic_reticulum] + 5.5421 prot_O35488 [cytoplasm] => 13Z-Octadecenoyl Coenzyme A [endoplasmic_reticulum] + AMP [endoplasmic_reticulum] + Diphosphate [endoplasmic_reticulum]
   Genes: Slc27a2

789. Long-Chain-Fatty-Acid Coenzyme A Ligase (HMR_2962_EXP_6)
   13Z-Octadecenoic Acid [endoplasmic_reticulum] + ATP [endoplasmic_reticulum] + CoA [endoplasmic_reticulum] + 0.00151309 prot_A0A1B0GRS8 [cytoplasm] => 13Z-Octadecenoyl Coenzyme A [endoplasmic_reticulum] + AMP [endoplasmic_reticulum] + Diphosphate [endoplasmic_reticulum]
   Genes: Acsl1

790. Long-Chain-Fatty-Acid Coenzyme A Ligase (HMR_2962_EXP_7)
   13Z-Octadecenoic Acid [endoplasmic_reticulum] + ATP [endoplasmic_reticulum] + CoA [endoplasmic_reticulum] + 9.34967 prot_B1ARG5 [cytoplasm] => 13Z-Octadecenoyl Coenzyme A [endoplasmic_reticulum] + AMP [endoplasmic_reticulum] + Diphosphate [endoplasmic_reticulum]
   Genes: Acsl6

791. Long-Chain-Fatty-Acid Coenzyme A Ligase (HMR_2962_EXP_8)
   13Z-Octadecenoic Acid [endoplasmic_reticulum] + ATP [endoplasmic_reticulum] + CoA [endoplasmic_reticulum] + 2457.99 prot_A0A286YCF3 [cytoplasm] => 13Z-Octadecenoyl Coenzyme A [endoplasmic_reticulum] + AMP [endoplasmic_reticulum] + Diphosphate [endoplasmic_reticulum]
   Genes: Acsl5

792. Long-Chain-Fatty-Acid Coenzyme A Ligase (HMR_2963_EXP_1)
   ATP [endoplasmic_reticulum] + CoA [endoplasmic_reticulum] + 1.50764 prot_Q9QUJ7 [cytoplasm] + Vaccenic Acid [endoplasmic_reticulum] => AMP [endoplasmic_reticulum] + Diphosphate [endoplasmic_reticulum] + 11Z-Octadecenoyl Coenzyme A [endoplasmic_reticulum]
   Genes: Acsl4

793. Long-Chain-Fatty-Acid Coenzyme A Ligase (HMR_2963_EXP_2)
   ATP [endoplasmic_reticulum] + CoA [endoplasmic_reticulum] + 386.645 prot_D3YZ56 [cytoplasm] + Vaccenic Acid [endoplasmic_reticulum] => AMP [endoplasmic_reticulum] + Diphosphate [endoplasmic_reticulum] + 11Z-Octadecenoyl Coenzyme A [endoplasmic_reticulum]
   Genes: Acsbg1

794. Long-Chain-Fatty-Acid Coenzyme A Ligase (HMR_2963_EXP_3)
   ATP [endoplasmic_reticulum] + CoA [endoplasmic_reticulum] + 14.3669 prot_D3Z4I4 [cytoplasm] + Vaccenic Acid [endoplasmic_reticulum] => AMP [endoplasmic_reticulum] + Diphosphate [endoplasmic_reticulum] + 11Z-Octadecenoyl Coenzyme A [endoplasmic_reticulum]
   Genes: Acsl3

795. Long-Chain-Fatty-Acid Coenzyme A Ligase (HMR_2963_EXP_4)
   ATP [endoplasmic_reticulum] + CoA [endoplasmic_reticulum] + 8.9945 prot_Q2XU92 [cytoplasm] + Vaccenic Acid [endoplasmic_reticulum] => AMP [endoplasmic_reticulum] + Diphosphate [endoplasmic_reticulum] + 11Z-Octadecenoyl Coenzyme A [endoplasmic_reticulum]
   Genes: Acsbg2

796. Long-Chain-Fatty-Acid Coenzyme A Ligase (HMR_2963_EXP_5)
   ATP [endoplasmic_reticulum] + CoA [endoplasmic_reticulum] + 5.5421 prot_O35488 [cytoplasm] + Vaccenic Acid [endoplasmic_reticulum] => AMP [endoplasmic_reticulum] + Diphosphate [endoplasmic_reticulum] + 11Z-Octadecenoyl Coenzyme A [endoplasmic_reticulum]
   Genes: Slc27a2

797. Long-Chain-Fatty-Acid Coenzyme A Ligase (HMR_2963_EXP_6)
   ATP [endoplasmic_reticulum] + CoA [endoplasmic_reticulum] + 0.00151309 prot_A0A1B0GRS8 [cytoplasm] + Vaccenic Acid [endoplasmic_reticulum] => AMP [endoplasmic_reticulum] + Diphosphate [endoplasmic_reticulum] + 11Z-Octadecenoyl Coenzyme A [endoplasmic_reticulum]
   Genes: Acsl1

798. Long-Chain-Fatty-Acid Coenzyme A Ligase (HMR_2963_EXP_7)
   ATP [endoplasmic_reticulum] + CoA [endoplasmic_reticulum] + 9.34967 prot_B1ARG5 [cytoplasm] + Vaccenic Acid [endoplasmic_reticulum] => AMP [endoplasmic_reticulum] + Diphosphate [endoplasmic_reticulum] + 11Z-Octadecenoyl Coenzyme A [endoplasmic_reticulum]
   Genes: Acsl6

799. Long-Chain-Fatty-Acid Coenzyme A Ligase (HMR_2963_EXP_8)
   ATP [endoplasmic_reticulum] + CoA [endoplasmic_reticulum] + 2457.99 prot_A0A286YCF3 [cytoplasm] + Vaccenic Acid [endoplasmic_reticulum] => AMP [endoplasmic_reticulum] + Diphosphate [endoplasmic_reticulum] + 11Z-Octadecenoyl Coenzyme A [endoplasmic_reticulum]
   Genes: Acsl5

800. Long-Chain-Fatty-Acid Coenzyme A Ligase (HMR_2964_EXP_1)
   ATP [endoplasmic_reticulum] + CoA [endoplasmic_reticulum] + Linoelaidic Acid (All Trans C18:2) [endoplasmic_reticulum] + 1.50764 prot_Q9QUJ7 [cytoplasm] => AMP [endoplasmic_reticulum] + (6Z,9Z)-Octadecadienoyl Coenzyme A [endoplasmic_reticulum] + Diphosphate [endoplasmic_reticulum]
   Genes: Acsl4

801. Long-Chain-Fatty-Acid Coenzyme A Ligase (HMR_2964_EXP_2)
   ATP [endoplasmic_reticulum] + CoA [endoplasmic_reticulum] + Linoelaidic Acid (All Trans C18:2) [endoplasmic_reticulum] + 386.645 prot_D3YZ56 [cytoplasm] => AMP [endoplasmic_reticulum] + (6Z,9Z)-Octadecadienoyl Coenzyme A [endoplasmic_reticulum] + Diphosphate [endoplasmic_reticulum]
   Genes: Acsbg1

802. Long-Chain-Fatty-Acid Coenzyme A Ligase (HMR_2964_EXP_3)
   ATP [endoplasmic_reticulum] + CoA [endoplasmic_reticulum] + Linoelaidic Acid (All Trans C18:2) [endoplasmic_reticulum] + 14.3669 prot_D3Z4I4 [cytoplasm] => AMP [endoplasmic_reticulum] + (6Z,9Z)-Octadecadienoyl Coenzyme A [endoplasmic_reticulum] + Diphosphate [endoplasmic_reticulum]
   Genes: Acsl3

803. Long-Chain-Fatty-Acid Coenzyme A Ligase (HMR_2964_EXP_4)
   ATP [endoplasmic_reticulum] + CoA [endoplasmic_reticulum] + Linoelaidic Acid (All Trans C18:2) [endoplasmic_reticulum] + 18.044 prot_Q2XU92 [cytoplasm] => AMP [endoplasmic_reticulum] + (6Z,9Z)-Octadecadienoyl Coenzyme A [endoplasmic_reticulum] + Diphosphate [endoplasmic_reticulum]
   Genes: Acsbg2

804. Long-Chain-Fatty-Acid Coenzyme A Ligase (HMR_2964_EXP_5)
   ATP [endoplasmic_reticulum] + CoA [endoplasmic_reticulum] + Linoelaidic Acid (All Trans C18:2) [endoplasmic_reticulum] + 5.5421 prot_O35488 [cytoplasm] => AMP [endoplasmic_reticulum] + (6Z,9Z)-Octadecadienoyl Coenzyme A [endoplasmic_reticulum] + Diphosphate [endoplasmic_reticulum]
   Genes: Slc27a2

805. Long-Chain-Fatty-Acid Coenzyme A Ligase (HMR_2964_EXP_6)
   ATP [endoplasmic_reticulum] + CoA [endoplasmic_reticulum] + Linoelaidic Acid (All Trans C18:2) [endoplasmic_reticulum] + 0.00151309 prot_A0A1B0GRS8 [cytoplasm] => AMP [endoplasmic_reticulum] + (6Z,9Z)-Octadecadienoyl Coenzyme A [endoplasmic_reticulum] + Diphosphate [endoplasmic_reticulum]
   Genes: Acsl1

806. Long-Chain-Fatty-Acid Coenzyme A Ligase (HMR_2964_EXP_7)
   ATP [endoplasmic_reticulum] + CoA [endoplasmic_reticulum] + Linoelaidic Acid (All Trans C18:2) [endoplasmic_reticulum] + 9.34967 prot_B1ARG5 [cytoplasm] => AMP [endoplasmic_reticulum] + (6Z,9Z)-Octadecadienoyl Coenzyme A [endoplasmic_reticulum] + Diphosphate [endoplasmic_reticulum]
   Genes: Acsl6

807. Long-Chain-Fatty-Acid Coenzyme A Ligase (HMR_2964_EXP_8)
   ATP [endoplasmic_reticulum] + CoA [endoplasmic_reticulum] + Linoelaidic Acid (All Trans C18:2) [endoplasmic_reticulum] + 2457.99 prot_A0A286YCF3 [cytoplasm] => AMP [endoplasmic_reticulum] + (6Z,9Z)-Octadecadienoyl Coenzyme A [endoplasmic_reticulum] + Diphosphate [endoplasmic_reticulum]
   Genes: Acsl5

808. Long-Chain-Fatty-Acid Coenzyme A Ligase (HMR_2965_EXP_1)
   Nonadecanoic Acid [endoplasmic_reticulum] + ATP [endoplasmic_reticulum] + CoA [endoplasmic_reticulum] + 1.50764 prot_Q9QUJ7 [cytoplasm] => Nonadecanoyl Coenzyme A [endoplasmic_reticulum] + AMP [endoplasmic_reticulum] + Diphosphate [endoplasmic_reticulum]
   Genes: Acsl4

809. Long-Chain-Fatty-Acid Coenzyme A Ligase (HMR_2965_EXP_2)
   Nonadecanoic Acid [endoplasmic_reticulum] + ATP [endoplasmic_reticulum] + CoA [endoplasmic_reticulum] + 386.645 prot_D3YZ56 [cytoplasm] => Nonadecanoyl Coenzyme A [endoplasmic_reticulum] + AMP [endoplasmic_reticulum] + Diphosphate [endoplasmic_reticulum]
   Genes: Acsbg1

810. Long-Chain-Fatty-Acid Coenzyme A Ligase (HMR_2965_EXP_3)
   Nonadecanoic Acid [endoplasmic_reticulum] + ATP [endoplasmic_reticulum] + CoA [endoplasmic_reticulum] + 14.3669 prot_D3Z4I4 [cytoplasm] => Nonadecanoyl Coenzyme A [endoplasmic_reticulum] + AMP [endoplasmic_reticulum] + Diphosphate [endoplasmic_reticulum]
   Genes: Acsl3

811. Long-Chain-Fatty-Acid Coenzyme A Ligase (HMR_2965_EXP_4)
   Nonadecanoic Acid [endoplasmic_reticulum] + ATP [endoplasmic_reticulum] + CoA [endoplasmic_reticulum] + 11.751 prot_Q2XU92 [cytoplasm] => Nonadecanoyl Coenzyme A [endoplasmic_reticulum] + AMP [endoplasmic_reticulum] + Diphosphate [endoplasmic_reticulum]
   Genes: Acsbg2

812. Long-Chain-Fatty-Acid Coenzyme A Ligase (HMR_2965_EXP_5)
   Nonadecanoic Acid [endoplasmic_reticulum] + ATP [endoplasmic_reticulum] + CoA [endoplasmic_reticulum] + 5.5421 prot_O35488 [cytoplasm] => Nonadecanoyl Coenzyme A [endoplasmic_reticulum] + AMP [endoplasmic_reticulum] + Diphosphate [endoplasmic_reticulum]
   Genes: Slc27a2

813. Long-Chain-Fatty-Acid Coenzyme A Ligase (HMR_2965_EXP_6)
   Nonadecanoic Acid [endoplasmic_reticulum] + ATP [endoplasmic_reticulum] + CoA [endoplasmic_reticulum] + 0.00151309 prot_A0A1B0GRS8 [cytoplasm] => Nonadecanoyl Coenzyme A [endoplasmic_reticulum] + AMP [endoplasmic_reticulum] + Diphosphate [endoplasmic_reticulum]
   Genes: Acsl1

814. Long-Chain-Fatty-Acid Coenzyme A Ligase (HMR_2965_EXP_7)
   Nonadecanoic Acid [endoplasmic_reticulum] + ATP [endoplasmic_reticulum] + CoA [endoplasmic_reticulum] + 9.34967 prot_B1ARG5 [cytoplasm] => Nonadecanoyl Coenzyme A [endoplasmic_reticulum] + AMP [endoplasmic_reticulum] + Diphosphate [endoplasmic_reticulum]
   Genes: Acsl6

815. Long-Chain-Fatty-Acid Coenzyme A Ligase (HMR_2965_EXP_8)
   Nonadecanoic Acid [endoplasmic_reticulum] + ATP [endoplasmic_reticulum] + CoA [endoplasmic_reticulum] + 2457.99 prot_A0A286YCF3 [cytoplasm] => Nonadecanoyl Coenzyme A [endoplasmic_reticulum] + AMP [endoplasmic_reticulum] + Diphosphate [endoplasmic_reticulum]
   Genes: Acsl5

816. Long-Chain-Fatty-Acid Coenzyme A Ligase (HMR_2966_EXP_1)
   Arachidic Acid [endoplasmic_reticulum] + ATP [endoplasmic_reticulum] + CoA [endoplasmic_reticulum] + 1.50764 prot_Q9QUJ7 [cytoplasm] => AMP [endoplasmic_reticulum] + Arachidoyl Coenzyme A [endoplasmic_reticulum] + Diphosphate [endoplasmic_reticulum]
   Genes: Acsl4

817. Long-Chain-Fatty-Acid Coenzyme A Ligase (HMR_2966_EXP_2)
   Arachidic Acid [endoplasmic_reticulum] + ATP [endoplasmic_reticulum] + CoA [endoplasmic_reticulum] + 386.645 prot_D3YZ56 [cytoplasm] => AMP [endoplasmic_reticulum] + Arachidoyl Coenzyme A [endoplasmic_reticulum] + Diphosphate [endoplasmic_reticulum]
   Genes: Acsbg1

818. Long-Chain-Fatty-Acid Coenzyme A Ligase (HMR_2966_EXP_3)
   Arachidic Acid [endoplasmic_reticulum] + ATP [endoplasmic_reticulum] + CoA [endoplasmic_reticulum] + 14.3669 prot_D3Z4I4 [cytoplasm] => AMP [endoplasmic_reticulum] + Arachidoyl Coenzyme A [endoplasmic_reticulum] + Diphosphate [endoplasmic_reticulum]
   Genes: Acsl3

819. Long-Chain-Fatty-Acid Coenzyme A Ligase (HMR_2966_EXP_4)
   Arachidic Acid [endoplasmic_reticulum] + ATP [endoplasmic_reticulum] + CoA [endoplasmic_reticulum] + 11.566 prot_Q2XU92 [cytoplasm] => AMP [endoplasmic_reticulum] + Arachidoyl Coenzyme A [endoplasmic_reticulum] + Diphosphate [endoplasmic_reticulum]
   Genes: Acsbg2

820. Long-Chain-Fatty-Acid Coenzyme A Ligase (HMR_2966_EXP_5)
   Arachidic Acid [endoplasmic_reticulum] + ATP [endoplasmic_reticulum] + CoA [endoplasmic_reticulum] + 5.5421 prot_O35488 [cytoplasm] => AMP [endoplasmic_reticulum] + Arachidoyl Coenzyme A [endoplasmic_reticulum] + Diphosphate [endoplasmic_reticulum]
   Genes: Slc27a2

821. Long-Chain-Fatty-Acid Coenzyme A Ligase (HMR_2966_EXP_6)
   Arachidic Acid [endoplasmic_reticulum] + ATP [endoplasmic_reticulum] + CoA [endoplasmic_reticulum] + 0.00151309 prot_A0A1B0GRS8 [cytoplasm] => AMP [endoplasmic_reticulum] + Arachidoyl Coenzyme A [endoplasmic_reticulum] + Diphosphate [endoplasmic_reticulum]
   Genes: Acsl1

822. Long-Chain-Fatty-Acid Coenzyme A Ligase (HMR_2966_EXP_7)
   Arachidic Acid [endoplasmic_reticulum] + ATP [endoplasmic_reticulum] + CoA [endoplasmic_reticulum] + 9.34967 prot_B1ARG5 [cytoplasm] => AMP [endoplasmic_reticulum] + Arachidoyl Coenzyme A [endoplasmic_reticulum] + Diphosphate [endoplasmic_reticulum]
   Genes: Acsl6

823. Long-Chain-Fatty-Acid Coenzyme A Ligase (HMR_2966_EXP_8)
   Arachidic Acid [endoplasmic_reticulum] + ATP [endoplasmic_reticulum] + CoA [endoplasmic_reticulum] + 2457.99 prot_A0A286YCF3 [cytoplasm] => AMP [endoplasmic_reticulum] + Arachidoyl Coenzyme A [endoplasmic_reticulum] + Diphosphate [endoplasmic_reticulum]
   Genes: Acsl5

824. Long-Chain-Fatty-Acid Coenzyme A Ligase (HMR_2967_EXP_1)
   11-Cis-Eicosenoate [endoplasmic_reticulum] + ATP [endoplasmic_reticulum] + CoA [endoplasmic_reticulum] + 1.50764 prot_Q9QUJ7 [cytoplasm] => 11Z-Eicosenoyl Coenzyme A [endoplasmic_reticulum] + AMP [endoplasmic_reticulum] + Diphosphate [endoplasmic_reticulum]
   Genes: Acsl4

825. Long-Chain-Fatty-Acid Coenzyme A Ligase (HMR_2967_EXP_2)
   11-Cis-Eicosenoate [endoplasmic_reticulum] + ATP [endoplasmic_reticulum] + CoA [endoplasmic_reticulum] + 386.645 prot_D3YZ56 [cytoplasm] => 11Z-Eicosenoyl Coenzyme A [endoplasmic_reticulum] + AMP [endoplasmic_reticulum] + Diphosphate [endoplasmic_reticulum]
   Genes: Acsbg1

826. Long-Chain-Fatty-Acid Coenzyme A Ligase (HMR_2967_EXP_3)
   11-Cis-Eicosenoate [endoplasmic_reticulum] + ATP [endoplasmic_reticulum] + CoA [endoplasmic_reticulum] + 14.3669 prot_D3Z4I4 [cytoplasm] => 11Z-Eicosenoyl Coenzyme A [endoplasmic_reticulum] + AMP [endoplasmic_reticulum] + Diphosphate [endoplasmic_reticulum]
   Genes: Acsl3

827. Long-Chain-Fatty-Acid Coenzyme A Ligase (HMR_2967_EXP_4)
   11-Cis-Eicosenoate [endoplasmic_reticulum] + ATP [endoplasmic_reticulum] + CoA [endoplasmic_reticulum] + 9.02083 prot_Q2XU92 [cytoplasm] => 11Z-Eicosenoyl Coenzyme A [endoplasmic_reticulum] + AMP [endoplasmic_reticulum] + Diphosphate [endoplasmic_reticulum]
   Genes: Acsbg2

828. Long-Chain-Fatty-Acid Coenzyme A Ligase (HMR_2967_EXP_5)
   11-Cis-Eicosenoate [endoplasmic_reticulum] + ATP [endoplasmic_reticulum] + CoA [endoplasmic_reticulum] + 5.5421 prot_O35488 [cytoplasm] => 11Z-Eicosenoyl Coenzyme A [endoplasmic_reticulum] + AMP [endoplasmic_reticulum] + Diphosphate [endoplasmic_reticulum]
   Genes: Slc27a2

829. Long-Chain-Fatty-Acid Coenzyme A Ligase (HMR_2967_EXP_6)
   11-Cis-Eicosenoate [endoplasmic_reticulum] + ATP [endoplasmic_reticulum] + CoA [endoplasmic_reticulum] + 0.00151309 prot_A0A1B0GRS8 [cytoplasm] => 11Z-Eicosenoyl Coenzyme A [endoplasmic_reticulum] + AMP [endoplasmic_reticulum] + Diphosphate [endoplasmic_reticulum]
   Genes: Acsl1

830. Long-Chain-Fatty-Acid Coenzyme A Ligase (HMR_2967_EXP_7)
   11-Cis-Eicosenoate [endoplasmic_reticulum] + ATP [endoplasmic_reticulum] + CoA [endoplasmic_reticulum] + 9.34967 prot_B1ARG5 [cytoplasm] => 11Z-Eicosenoyl Coenzyme A [endoplasmic_reticulum] + AMP [endoplasmic_reticulum] + Diphosphate [endoplasmic_reticulum]
   Genes: Acsl6

831. Long-Chain-Fatty-Acid Coenzyme A Ligase (HMR_2967_EXP_8)
   11-Cis-Eicosenoate [endoplasmic_reticulum] + ATP [endoplasmic_reticulum] + CoA [endoplasmic_reticulum] + 2457.99 prot_A0A286YCF3 [cytoplasm] => 11Z-Eicosenoyl Coenzyme A [endoplasmic_reticulum] + AMP [endoplasmic_reticulum] + Diphosphate [endoplasmic_reticulum]
   Genes: Acsl5

832. Long-Chain-Fatty-Acid Coenzyme A Ligase (HMR_2968_EXP_1)
   13Z-Eicosenoic Acid [endoplasmic_reticulum] + ATP [endoplasmic_reticulum] + CoA [endoplasmic_reticulum] + 1.50764 prot_Q9QUJ7 [cytoplasm] => 13Z-Eicosenoyl Coenzyme A [endoplasmic_reticulum] + AMP [endoplasmic_reticulum] + Diphosphate [endoplasmic_reticulum]
   Genes: Acsl4

833. Long-Chain-Fatty-Acid Coenzyme A Ligase (HMR_2968_EXP_2)
   13Z-Eicosenoic Acid [endoplasmic_reticulum] + ATP [endoplasmic_reticulum] + CoA [endoplasmic_reticulum] + 386.645 prot_D3YZ56 [cytoplasm] => 13Z-Eicosenoyl Coenzyme A [endoplasmic_reticulum] + AMP [endoplasmic_reticulum] + Diphosphate [endoplasmic_reticulum]
   Genes: Acsbg1

834. Long-Chain-Fatty-Acid Coenzyme A Ligase (HMR_2968_EXP_3)
   13Z-Eicosenoic Acid [endoplasmic_reticulum] + ATP [endoplasmic_reticulum] + CoA [endoplasmic_reticulum] + 14.3669 prot_D3Z4I4 [cytoplasm] => 13Z-Eicosenoyl Coenzyme A [endoplasmic_reticulum] + AMP [endoplasmic_reticulum] + Diphosphate [endoplasmic_reticulum]
   Genes: Acsl3

835. Long-Chain-Fatty-Acid Coenzyme A Ligase (HMR_2968_EXP_4)
   13Z-Eicosenoic Acid [endoplasmic_reticulum] + ATP [endoplasmic_reticulum] + CoA [endoplasmic_reticulum] + 9.02083 prot_Q2XU92 [cytoplasm] => 13Z-Eicosenoyl Coenzyme A [endoplasmic_reticulum] + AMP [endoplasmic_reticulum] + Diphosphate [endoplasmic_reticulum]
   Genes: Acsbg2

836. Long-Chain-Fatty-Acid Coenzyme A Ligase (HMR_2968_EXP_5)
   13Z-Eicosenoic Acid [endoplasmic_reticulum] + ATP [endoplasmic_reticulum] + CoA [endoplasmic_reticulum] + 5.5421 prot_O35488 [cytoplasm] => 13Z-Eicosenoyl Coenzyme A [endoplasmic_reticulum] + AMP [endoplasmic_reticulum] + Diphosphate [endoplasmic_reticulum]
   Genes: Slc27a2

837. Long-Chain-Fatty-Acid Coenzyme A Ligase (HMR_2968_EXP_6)
   13Z-Eicosenoic Acid [endoplasmic_reticulum] + ATP [endoplasmic_reticulum] + CoA [endoplasmic_reticulum] + 0.00151309 prot_A0A1B0GRS8 [cytoplasm] => 13Z-Eicosenoyl Coenzyme A [endoplasmic_reticulum] + AMP [endoplasmic_reticulum] + Diphosphate [endoplasmic_reticulum]
   Genes: Acsl1

838. Long-Chain-Fatty-Acid Coenzyme A Ligase (HMR_2968_EXP_7)
   13Z-Eicosenoic Acid [endoplasmic_reticulum] + ATP [endoplasmic_reticulum] + CoA [endoplasmic_reticulum] + 9.34967 prot_B1ARG5 [cytoplasm] => 13Z-Eicosenoyl Coenzyme A [endoplasmic_reticulum] + AMP [endoplasmic_reticulum] + Diphosphate [endoplasmic_reticulum]
   Genes: Acsl6

839. Long-Chain-Fatty-Acid Coenzyme A Ligase (HMR_2968_EXP_8)
   13Z-Eicosenoic Acid [endoplasmic_reticulum] + ATP [endoplasmic_reticulum] + CoA [endoplasmic_reticulum] + 2457.99 prot_A0A286YCF3 [cytoplasm] => 13Z-Eicosenoyl Coenzyme A [endoplasmic_reticulum] + AMP [endoplasmic_reticulum] + Diphosphate [endoplasmic_reticulum]
   Genes: Acsl5

840. Long-Chain-Fatty-Acid Coenzyme A Ligase (HMR_2969_EXP_1)
   9Z-Eicosenoic Acid [endoplasmic_reticulum] + ATP [endoplasmic_reticulum] + CoA [endoplasmic_reticulum] + 1.50764 prot_Q9QUJ7 [cytoplasm] => 9Z-Eicosenoyl Coenzyme A [endoplasmic_reticulum] + AMP [endoplasmic_reticulum] + Diphosphate [endoplasmic_reticulum]
   Genes: Acsl4

841. Long-Chain-Fatty-Acid Coenzyme A Ligase (HMR_2969_EXP_2)
   9Z-Eicosenoic Acid [endoplasmic_reticulum] + ATP [endoplasmic_reticulum] + CoA [endoplasmic_reticulum] + 386.645 prot_D3YZ56 [cytoplasm] => 9Z-Eicosenoyl Coenzyme A [endoplasmic_reticulum] + AMP [endoplasmic_reticulum] + Diphosphate [endoplasmic_reticulum]
   Genes: Acsbg1

842. Long-Chain-Fatty-Acid Coenzyme A Ligase (HMR_2969_EXP_3)
   9Z-Eicosenoic Acid [endoplasmic_reticulum] + ATP [endoplasmic_reticulum] + CoA [endoplasmic_reticulum] + 14.3669 prot_D3Z4I4 [cytoplasm] => 9Z-Eicosenoyl Coenzyme A [endoplasmic_reticulum] + AMP [endoplasmic_reticulum] + Diphosphate [endoplasmic_reticulum]
   Genes: Acsl3

843. Long-Chain-Fatty-Acid Coenzyme A Ligase (HMR_2969_EXP_4)
   9Z-Eicosenoic Acid [endoplasmic_reticulum] + ATP [endoplasmic_reticulum] + CoA [endoplasmic_reticulum] + 9.02083 prot_Q2XU92 [cytoplasm] => 9Z-Eicosenoyl Coenzyme A [endoplasmic_reticulum] + AMP [endoplasmic_reticulum] + Diphosphate [endoplasmic_reticulum]
   Genes: Acsbg2

844. Long-Chain-Fatty-Acid Coenzyme A Ligase (HMR_2969_EXP_5)
   9Z-Eicosenoic Acid [endoplasmic_reticulum] + ATP [endoplasmic_reticulum] + CoA [endoplasmic_reticulum] + 5.5421 prot_O35488 [cytoplasm] => 9Z-Eicosenoyl Coenzyme A [endoplasmic_reticulum] + AMP [endoplasmic_reticulum] + Diphosphate [endoplasmic_reticulum]
   Genes: Slc27a2

845. Long-Chain-Fatty-Acid Coenzyme A Ligase (HMR_2969_EXP_6)
   9Z-Eicosenoic Acid [endoplasmic_reticulum] + ATP [endoplasmic_reticulum] + CoA [endoplasmic_reticulum] + 0.00151309 prot_A0A1B0GRS8 [cytoplasm] => 9Z-Eicosenoyl Coenzyme A [endoplasmic_reticulum] + AMP [endoplasmic_reticulum] + Diphosphate [endoplasmic_reticulum]
   Genes: Acsl1

846. Long-Chain-Fatty-Acid Coenzyme A Ligase (HMR_2969_EXP_7)
   9Z-Eicosenoic Acid [endoplasmic_reticulum] + ATP [endoplasmic_reticulum] + CoA [endoplasmic_reticulum] + 9.34967 prot_B1ARG5 [cytoplasm] => 9Z-Eicosenoyl Coenzyme A [endoplasmic_reticulum] + AMP [endoplasmic_reticulum] + Diphosphate [endoplasmic_reticulum]
   Genes: Acsl6

847. Long-Chain-Fatty-Acid Coenzyme A Ligase (HMR_2969_EXP_8)
   9Z-Eicosenoic Acid [endoplasmic_reticulum] + ATP [endoplasmic_reticulum] + CoA [endoplasmic_reticulum] + 2457.99 prot_A0A286YCF3 [cytoplasm] => 9Z-Eicosenoyl Coenzyme A [endoplasmic_reticulum] + AMP [endoplasmic_reticulum] + Diphosphate [endoplasmic_reticulum]
   Genes: Acsl5

848. Long-Chain-Fatty-Acid Coenzyme A Ligase (HMR_2970_EXP_1)
   8Z,11Z-Eicosadienoic Acid [endoplasmic_reticulum] + ATP [endoplasmic_reticulum] + CoA [endoplasmic_reticulum] + 1.50764 prot_Q9QUJ7 [cytoplasm] => 8Z,11Z-Eicosadienoyl Coenzyme A [endoplasmic_reticulum] + AMP [endoplasmic_reticulum] + Diphosphate [endoplasmic_reticulum]
   Genes: Acsl4

849. Long-Chain-Fatty-Acid Coenzyme A Ligase (HMR_2970_EXP_2)
   8Z,11Z-Eicosadienoic Acid [endoplasmic_reticulum] + ATP [endoplasmic_reticulum] + CoA [endoplasmic_reticulum] + 386.645 prot_D3YZ56 [cytoplasm] => 8Z,11Z-Eicosadienoyl Coenzyme A [endoplasmic_reticulum] + AMP [endoplasmic_reticulum] + Diphosphate [endoplasmic_reticulum]
   Genes: Acsbg1

850. Long-Chain-Fatty-Acid Coenzyme A Ligase (HMR_2970_EXP_3)
   8Z,11Z-Eicosadienoic Acid [endoplasmic_reticulum] + ATP [endoplasmic_reticulum] + CoA [endoplasmic_reticulum] + 8.35428 prot_D3Z4I4 [cytoplasm] => 8Z,11Z-Eicosadienoyl Coenzyme A [endoplasmic_reticulum] + AMP [endoplasmic_reticulum] + Diphosphate [endoplasmic_reticulum]
   Genes: Acsl3

851. Long-Chain-Fatty-Acid Coenzyme A Ligase (HMR_2970_EXP_4)
   8Z,11Z-Eicosadienoic Acid [endoplasmic_reticulum] + ATP [endoplasmic_reticulum] + CoA [endoplasmic_reticulum] + 12.6527 prot_Q2XU92 [cytoplasm] => 8Z,11Z-Eicosadienoyl Coenzyme A [endoplasmic_reticulum] + AMP [endoplasmic_reticulum] + Diphosphate [endoplasmic_reticulum]
   Genes: Acsbg2

852. Long-Chain-Fatty-Acid Coenzyme A Ligase (HMR_2970_EXP_5)
   8Z,11Z-Eicosadienoic Acid [endoplasmic_reticulum] + ATP [endoplasmic_reticulum] + CoA [endoplasmic_reticulum] + 4.91815 prot_O35488 [cytoplasm] => 8Z,11Z-Eicosadienoyl Coenzyme A [endoplasmic_reticulum] + AMP [endoplasmic_reticulum] + Diphosphate [endoplasmic_reticulum]
   Genes: Slc27a2

853. Long-Chain-Fatty-Acid Coenzyme A Ligase (HMR_2970_EXP_6)
   8Z,11Z-Eicosadienoic Acid [endoplasmic_reticulum] + ATP [endoplasmic_reticulum] + CoA [endoplasmic_reticulum] + 0.00151309 prot_A0A1B0GRS8 [cytoplasm] => 8Z,11Z-Eicosadienoyl Coenzyme A [endoplasmic_reticulum] + AMP [endoplasmic_reticulum] + Diphosphate [endoplasmic_reticulum]
   Genes: Acsl1

854. Long-Chain-Fatty-Acid Coenzyme A Ligase (HMR_2970_EXP_7)
   8Z,11Z-Eicosadienoic Acid [endoplasmic_reticulum] + ATP [endoplasmic_reticulum] + CoA [endoplasmic_reticulum] + 7.79673 prot_B1ARG5 [cytoplasm] => 8Z,11Z-Eicosadienoyl Coenzyme A [endoplasmic_reticulum] + AMP [endoplasmic_reticulum] + Diphosphate [endoplasmic_reticulum]
   Genes: Acsl6

855. Long-Chain-Fatty-Acid Coenzyme A Ligase (HMR_2970_EXP_8)
   8Z,11Z-Eicosadienoic Acid [endoplasmic_reticulum] + ATP [endoplasmic_reticulum] + CoA [endoplasmic_reticulum] + 2457.99 prot_A0A286YCF3 [cytoplasm] => 8Z,11Z-Eicosadienoyl Coenzyme A [endoplasmic_reticulum] + AMP [endoplasmic_reticulum] + Diphosphate [endoplasmic_reticulum]
   Genes: Acsl5

856. Long-Chain-Fatty-Acid Coenzyme A Ligase (HMR_2971_EXP_1)
   5Z,8Z,11Z-Eicosatrienoic Acid [endoplasmic_reticulum] + ATP [endoplasmic_reticulum] + CoA [endoplasmic_reticulum] + 1.50764 prot_Q9QUJ7 [cytoplasm] => 5Z,8Z,11Z-Eicosatrienoyl Coenzyme A [endoplasmic_reticulum] + AMP [endoplasmic_reticulum] + H+ [endoplasmic_reticulum] + Diphosphate [endoplasmic_reticulum]
   Genes: Acsl4

857. Long-Chain-Fatty-Acid Coenzyme A Ligase (HMR_2971_EXP_2)
   5Z,8Z,11Z-Eicosatrienoic Acid [endoplasmic_reticulum] + ATP [endoplasmic_reticulum] + CoA [endoplasmic_reticulum] + 275.419 prot_D3YZ56 [cytoplasm] => 5Z,8Z,11Z-Eicosatrienoyl Coenzyme A [endoplasmic_reticulum] + AMP [endoplasmic_reticulum] + H+ [endoplasmic_reticulum] + Diphosphate [endoplasmic_reticulum]
   Genes: Acsbg1

858. Long-Chain-Fatty-Acid Coenzyme A Ligase (HMR_2971_EXP_3)
   5Z,8Z,11Z-Eicosatrienoic Acid [endoplasmic_reticulum] + ATP [endoplasmic_reticulum] + CoA [endoplasmic_reticulum] + 4.01041 prot_D3Z4I4 [cytoplasm] => 5Z,8Z,11Z-Eicosatrienoyl Coenzyme A [endoplasmic_reticulum] + AMP [endoplasmic_reticulum] + H+ [endoplasmic_reticulum] + Diphosphate [endoplasmic_reticulum]
   Genes: Acsl3

859. Long-Chain-Fatty-Acid Coenzyme A Ligase (HMR_2971_EXP_4)
   5Z,8Z,11Z-Eicosatrienoic Acid [endoplasmic_reticulum] + ATP [endoplasmic_reticulum] + CoA [endoplasmic_reticulum] + 9.66759 prot_Q2XU92 [cytoplasm] => 5Z,8Z,11Z-Eicosatrienoyl Coenzyme A [endoplasmic_reticulum] + AMP [endoplasmic_reticulum] + H+ [endoplasmic_reticulum] + Diphosphate [endoplasmic_reticulum]
   Genes: Acsbg2

860. Long-Chain-Fatty-Acid Coenzyme A Ligase (HMR_2971_EXP_5)
   5Z,8Z,11Z-Eicosatrienoic Acid [endoplasmic_reticulum] + ATP [endoplasmic_reticulum] + CoA [endoplasmic_reticulum] + 3.8663 prot_O35488 [cytoplasm] => 5Z,8Z,11Z-Eicosatrienoyl Coenzyme A [endoplasmic_reticulum] + AMP [endoplasmic_reticulum] + H+ [endoplasmic_reticulum] + Diphosphate [endoplasmic_reticulum]
   Genes: Slc27a2

861. Long-Chain-Fatty-Acid Coenzyme A Ligase (HMR_2971_EXP_6)
   5Z,8Z,11Z-Eicosatrienoic Acid [endoplasmic_reticulum] + ATP [endoplasmic_reticulum] + CoA [endoplasmic_reticulum] + 0.00151309 prot_A0A1B0GRS8 [cytoplasm] => 5Z,8Z,11Z-Eicosatrienoyl Coenzyme A [endoplasmic_reticulum] + AMP [endoplasmic_reticulum] + H+ [endoplasmic_reticulum] + Diphosphate [endoplasmic_reticulum]
   Genes: Acsl1

862. Long-Chain-Fatty-Acid Coenzyme A Ligase (HMR_2971_EXP_7)
   5Z,8Z,11Z-Eicosatrienoic Acid [endoplasmic_reticulum] + ATP [endoplasmic_reticulum] + CoA [endoplasmic_reticulum] + 2.15017 prot_B1ARG5 [cytoplasm] => 5Z,8Z,11Z-Eicosatrienoyl Coenzyme A [endoplasmic_reticulum] + AMP [endoplasmic_reticulum] + H+ [endoplasmic_reticulum] + Diphosphate [endoplasmic_reticulum]
   Genes: Acsl6

863. Long-Chain-Fatty-Acid Coenzyme A Ligase (HMR_2971_EXP_8)
   5Z,8Z,11Z-Eicosatrienoic Acid [endoplasmic_reticulum] + ATP [endoplasmic_reticulum] + CoA [endoplasmic_reticulum] + 2184.88 prot_A0A286YCF3 [cytoplasm] => 5Z,8Z,11Z-Eicosatrienoyl Coenzyme A [endoplasmic_reticulum] + AMP [endoplasmic_reticulum] + H+ [endoplasmic_reticulum] + Diphosphate [endoplasmic_reticulum]
   Genes: Acsl5

864. Long-Chain-Fatty-Acid Coenzyme A Ligase (HMR_2972_EXP_1)
   Heneicosanoic Acid [endoplasmic_reticulum] + ATP [endoplasmic_reticulum] + CoA [endoplasmic_reticulum] + 1.50764 prot_Q9QUJ7 [cytoplasm] => Heneicosanoyl Coenzyme A [endoplasmic_reticulum] + AMP [endoplasmic_reticulum] + Diphosphate [endoplasmic_reticulum]
   Genes: Acsl4

865. Long-Chain-Fatty-Acid Coenzyme A Ligase (HMR_2972_EXP_2)
   Heneicosanoic Acid [endoplasmic_reticulum] + ATP [endoplasmic_reticulum] + CoA [endoplasmic_reticulum] + 386.645 prot_D3YZ56 [cytoplasm] => Heneicosanoyl Coenzyme A [endoplasmic_reticulum] + AMP [endoplasmic_reticulum] + Diphosphate [endoplasmic_reticulum]
   Genes: Acsbg1

866. Long-Chain-Fatty-Acid Coenzyme A Ligase (HMR_2972_EXP_3)
   Heneicosanoic Acid [endoplasmic_reticulum] + ATP [endoplasmic_reticulum] + CoA [endoplasmic_reticulum] + 14.3669 prot_D3Z4I4 [cytoplasm] => Heneicosanoyl Coenzyme A [endoplasmic_reticulum] + AMP [endoplasmic_reticulum] + Diphosphate [endoplasmic_reticulum]
   Genes: Acsl3

867. Long-Chain-Fatty-Acid Coenzyme A Ligase (HMR_2972_EXP_4)
   Heneicosanoic Acid [endoplasmic_reticulum] + ATP [endoplasmic_reticulum] + CoA [endoplasmic_reticulum] + 11.4012 prot_Q2XU92 [cytoplasm] => Heneicosanoyl Coenzyme A [endoplasmic_reticulum] + AMP [endoplasmic_reticulum] + Diphosphate [endoplasmic_reticulum]
   Genes: Acsbg2

868. Long-Chain-Fatty-Acid Coenzyme A Ligase (HMR_2972_EXP_5)
   Heneicosanoic Acid [endoplasmic_reticulum] + ATP [endoplasmic_reticulum] + CoA [endoplasmic_reticulum] + 5.5421 prot_O35488 [cytoplasm] => Heneicosanoyl Coenzyme A [endoplasmic_reticulum] + AMP [endoplasmic_reticulum] + Diphosphate [endoplasmic_reticulum]
   Genes: Slc27a2

869. Long-Chain-Fatty-Acid Coenzyme A Ligase (HMR_2972_EXP_6)
   Heneicosanoic Acid [endoplasmic_reticulum] + ATP [endoplasmic_reticulum] + CoA [endoplasmic_reticulum] + 0.00151309 prot_A0A1B0GRS8 [cytoplasm] => Heneicosanoyl Coenzyme A [endoplasmic_reticulum] + AMP [endoplasmic_reticulum] + Diphosphate [endoplasmic_reticulum]
   Genes: Acsl1

870. Long-Chain-Fatty-Acid Coenzyme A Ligase (HMR_2972_EXP_7)
   Heneicosanoic Acid [endoplasmic_reticulum] + ATP [endoplasmic_reticulum] + CoA [endoplasmic_reticulum] + 9.34967 prot_B1ARG5 [cytoplasm] => Heneicosanoyl Coenzyme A [endoplasmic_reticulum] + AMP [endoplasmic_reticulum] + Diphosphate [endoplasmic_reticulum]
   Genes: Acsl6

871. Long-Chain-Fatty-Acid Coenzyme A Ligase (HMR_2972_EXP_8)
   Heneicosanoic Acid [endoplasmic_reticulum] + ATP [endoplasmic_reticulum] + CoA [endoplasmic_reticulum] + 2457.99 prot_A0A286YCF3 [cytoplasm] => Heneicosanoyl Coenzyme A [endoplasmic_reticulum] + AMP [endoplasmic_reticulum] + Diphosphate [endoplasmic_reticulum]
   Genes: Acsl5

872. Long-Chain-Fatty-Acid Coenzyme A Ligase (HMR_2973_EXP_1)
   ATP [endoplasmic_reticulum] + CoA [endoplasmic_reticulum] + Docosanoic Acid [endoplasmic_reticulum] + 1.50764 prot_Q9QUJ7 [cytoplasm] => AMP [endoplasmic_reticulum] + Docosanoyl Coenzyme A [endoplasmic_reticulum] + Diphosphate [endoplasmic_reticulum]
   Genes: Acsl4

873. Long-Chain-Fatty-Acid Coenzyme A Ligase (HMR_2973_EXP_2)
   ATP [endoplasmic_reticulum] + CoA [endoplasmic_reticulum] + Docosanoic Acid [endoplasmic_reticulum] + 386.645 prot_D3YZ56 [cytoplasm] => AMP [endoplasmic_reticulum] + Docosanoyl Coenzyme A [endoplasmic_reticulum] + Diphosphate [endoplasmic_reticulum]
   Genes: Acsbg1

874. Long-Chain-Fatty-Acid Coenzyme A Ligase (HMR_2973_EXP_3)
   ATP [endoplasmic_reticulum] + CoA [endoplasmic_reticulum] + Docosanoic Acid [endoplasmic_reticulum] + 14.3669 prot_D3Z4I4 [cytoplasm] => AMP [endoplasmic_reticulum] + Docosanoyl Coenzyme A [endoplasmic_reticulum] + Diphosphate [endoplasmic_reticulum]
   Genes: Acsl3

875. Long-Chain-Fatty-Acid Coenzyme A Ligase (HMR_2973_EXP_4)
   ATP [endoplasmic_reticulum] + CoA [endoplasmic_reticulum] + Docosanoic Acid [endoplasmic_reticulum] + 11.2521 prot_Q2XU92 [cytoplasm] => AMP [endoplasmic_reticulum] + Docosanoyl Coenzyme A [endoplasmic_reticulum] + Diphosphate [endoplasmic_reticulum]
   Genes: Acsbg2

876. Long-Chain-Fatty-Acid Coenzyme A Ligase (HMR_2973_EXP_5)
   ATP [endoplasmic_reticulum] + CoA [endoplasmic_reticulum] + Docosanoic Acid [endoplasmic_reticulum] + 5.5421 prot_O35488 [cytoplasm] => AMP [endoplasmic_reticulum] + Docosanoyl Coenzyme A [endoplasmic_reticulum] + Diphosphate [endoplasmic_reticulum]
   Genes: Slc27a2

877. Long-Chain-Fatty-Acid Coenzyme A Ligase (HMR_2973_EXP_6)
   ATP [endoplasmic_reticulum] + CoA [endoplasmic_reticulum] + Docosanoic Acid [endoplasmic_reticulum] + 0.00151309 prot_A0A1B0GRS8 [cytoplasm] => AMP [endoplasmic_reticulum] + Docosanoyl Coenzyme A [endoplasmic_reticulum] + Diphosphate [endoplasmic_reticulum]
   Genes: Acsl1

878. Long-Chain-Fatty-Acid Coenzyme A Ligase (HMR_2973_EXP_7)
   ATP [endoplasmic_reticulum] + CoA [endoplasmic_reticulum] + Docosanoic Acid [endoplasmic_reticulum] + 9.34967 prot_B1ARG5 [cytoplasm] => AMP [endoplasmic_reticulum] + Docosanoyl Coenzyme A [endoplasmic_reticulum] + Diphosphate [endoplasmic_reticulum]
   Genes: Acsl6

879. Long-Chain-Fatty-Acid Coenzyme A Ligase (HMR_2973_EXP_8)
   ATP [endoplasmic_reticulum] + CoA [endoplasmic_reticulum] + Docosanoic Acid [endoplasmic_reticulum] + 2457.99 prot_A0A286YCF3 [cytoplasm] => AMP [endoplasmic_reticulum] + Docosanoyl Coenzyme A [endoplasmic_reticulum] + Diphosphate [endoplasmic_reticulum]
   Genes: Acsl5

880. Long-Chain-Fatty-Acid Coenzyme A Ligase (HMR_2974_EXP_1)
   ATP [endoplasmic_reticulum] + CoA [endoplasmic_reticulum] + 13-Docosenoate [endoplasmic_reticulum] + 1.50764 prot_Q9QUJ7 [cytoplasm] => Docosenoyl Coenzyme A [endoplasmic_reticulum] + AMP [endoplasmic_reticulum] + Diphosphate [endoplasmic_reticulum]
   Genes: Acsl4

881. Long-Chain-Fatty-Acid Coenzyme A Ligase (HMR_2974_EXP_2)
   ATP [endoplasmic_reticulum] + CoA [endoplasmic_reticulum] + 13-Docosenoate [endoplasmic_reticulum] + 386.645 prot_D3YZ56 [cytoplasm] => Docosenoyl Coenzyme A [endoplasmic_reticulum] + AMP [endoplasmic_reticulum] + Diphosphate [endoplasmic_reticulum]
   Genes: Acsbg1

882. Long-Chain-Fatty-Acid Coenzyme A Ligase (HMR_2974_EXP_3)
   ATP [endoplasmic_reticulum] + CoA [endoplasmic_reticulum] + 13-Docosenoate [endoplasmic_reticulum] + 14.3669 prot_D3Z4I4 [cytoplasm] => Docosenoyl Coenzyme A [endoplasmic_reticulum] + AMP [endoplasmic_reticulum] + Diphosphate [endoplasmic_reticulum]
   Genes: Acsl3

883. Long-Chain-Fatty-Acid Coenzyme A Ligase (HMR_2974_EXP_4)
   ATP [endoplasmic_reticulum] + CoA [endoplasmic_reticulum] + 13-Docosenoate [endoplasmic_reticulum] + 9.04216 prot_Q2XU92 [cytoplasm] => Docosenoyl Coenzyme A [endoplasmic_reticulum] + AMP [endoplasmic_reticulum] + Diphosphate [endoplasmic_reticulum]
   Genes: Acsbg2